One subsystem of Path2Models BMID000000142502, a genome-scale metabolic model of Staphylococcus aureus subsp. aureus (strain ED133): 43 reactions and 45 genes.
The model assigns no subsystems; reactions are grouped by the KEGG pathway of their KEGG reaction, so a group may be only a fragment of its pathway. Arrows are two-way because the pipeline did not curate directions.

- D-fructofuranose 1,6-bisphosphate(4-) ⇌ D-glyceraldehyde 3-phosphate + glycerone phosphate in the intracellular. D-fructose-1,6-bisphosphate D-glyceraldehyde-3-phosphate-lyase (glycerone-phosphate-forming) (EC 4.1.2.13), encoded by SAOV_2166c or SAOV_2650.
- H(+) + NADH(2-) + 3-phosphonato-D-glyceroyl phosphate(4-) ⇌ D-glyceraldehyde 3-phosphate + NAD(+) + phosphate in the intracellular. D-glyceraldehyde-3-phosphate:NAD+ oxidoreductase (phosphorylating) (EC 1.2.1.12, 1.2.1.13, 1.2.1.59), encoded by SAOV_0814 or SAOV_1675.
- glycerone phosphate ⇌ D-glyceraldehyde 3-phosphate in the intracellular. D-glyceraldehyde-3-phosphate aldose-ketose-isomerase (EC 5.3.1.1), encoded by SAOV_0816.
- H(+) + 3-phosphonato-D-glyceroyl phosphate(4-) + NADPH ⇌ NADP(+) + D-glyceraldehyde 3-phosphate + phosphate in the intracellular. D-glyceraldehyde-3-phosphate:NADP+ oxidoreductase (phosphorylating) (EC 1.2.1.13, 1.2.1.59), encoded by SAOV_0814 or SAOV_1675.
- H(+) + NADPH + acetaldehyde ⇌ ethanol + NADP(+) in the intracellular. Ethanol:NADP+ oxidoreductase (EC 1.1.1.1, 1.1.1.184, 1.1.1.191, 1.1.1.2, 1.1.1.21, 1.1.1.215, 1.1.1.263, 1.1.1.265, 1.1.1.283, 1.1.1.71, 1.1.1.72, 1.1.1.79, 1.1.1.91), encoded by SAOV_0095 or SAOV_0640.
- H(+) + NADH(2-) + acetaldehyde ⇌ ethanol + NAD(+) in the intracellular. ethanol:NAD+ oxidoreductase (EC 1.1.1.1, 1.1.1.6, 1.1.1.71, 1.1.1.78), encoded by SAOV_0095 or SAOV_0640.
- 2 H(+) + 2 ferrocytochrome c + acetaldehyde ⇌ 2 ferricytochrome c + ethanol in the intracellular. ethanol:cytochrome c oxidoreductase (EC 1.1.2.8), encoded by SAOV_0095 or SAOV_0640.
- 2 H(+) + 2 a reduced cytochrome cL + acetaldehyde ⇌ ethanol + 2 Cytochrome cL in the intracellular. ethanol:cytochrome c oxidoreductase (EC 1.1.2.7), encoded by SAOV_0095 or SAOV_0640.
- H(+) + NADH(2-) + pyruvate ⇌ (S)-lactate + NAD(+) in the intracellular. (S)-Lactate:NAD+ oxidoreductase (EC 1.1.1.27), encoded by SAOV_0178 or SAOV_2646c.
- H(+) + NADH(2-) + Enzyme N6-(lipoyl)lysine ⇌ dihydrolipoylprotein + NAD(+) in the intracellular. enzyme N6-(dihydrolipoyl)lysine:NAD+ oxidoreductase (EC 1.8.1.4), encoded by SAOV_1040 or SAOV_1519 or SAOV_1291 or SAOV_1292 or SAOV_1422c or SAOV_1423c or SAOV_1516 or SAOV_1517 or SAOV_1518 or SAOV_1037 or SAOV_1038 or SAOV_1039.
- dihydrolipoylprotein + acetyl-CoA(4-) ⇌ CoA + [Dihydrolipoyllysine-residue acetyltransferase] S-acetyldihydrolipoyllysine in the intracellular. acetyl-CoA:enzyme N6-(dihydrolipoyl)lysine S-acetyltransferase (EC 2.3.1.12), encoded by SAOV_1039 or SAOV_1037 or SAOV_1038 or SAOV_1040 or SAOV_1519.
- H(+) + [Dihydrolipoyllysine-residue acetyltransferase] S-acetyldihydrolipoyllysine + Thiamine diphosphate ⇌ 2-Hydroxyethyl-ThPP + Enzyme N6-(lipoyl)lysine in the intracellular. R03270 (EC 1.2.4.1), encoded by SAOV_1037 or SAOV_1038 or SAOV_1039 or SAOV_1040 or SAOV_1519.
- H(+) + H(+) + pyruvate + Thiamine diphosphate ⇌ CO(2) + 2-Hydroxyethyl-ThPP in the intracellular. pyruvate:thiamin diphosphate acetaldehydetransferase (decarboxylating) (EC 1.2.4.1, 2.2.1.6, 4.1.1.1), encoded by SAOV_1037 or SAOV_1038 or SAOV_2091 or SAOV_2092 or SAOV_2252c or SAOV_1039 or SAOV_1040 or SAOV_1519.
- CO(2) + ADP + phosphoenolpyruvate ⇌ ATP + oxaloacetate in the intracellular. ATP:oxaloacetate carboxy-lyase (transphosphorylating;phosphoenolpyruvate-forming) (EC 4.1.1.49), encoded by SAOV_1772.
- H(+) + oxaloacetate + GTP ⇌ CO(2) + GDP(2-) + phosphoenolpyruvate in the intracellular. GTP:oxaloacetate carboxy-lyase (adding GTP;phosphoenolpyruvate-forming) (EC 4.1.1.32), encoded by SAOV_1772.
- H(+) + CO(2) + reduced ferredoxin + acetyl-CoA(4-) ⇌ CoA + oxidized ferredoxin + pyruvate in the intracellular. pyruvate:ferredoxin 2-oxidoreductase (CoA-acetylating) (EC 1.2.7.-, 1.2.7.1), encoded by SAOV_0163 or SAOV_1037 or SAOV_1038 or SAOV_1039 or SAOV_1040 or SAOV_1519.
- pyruvate + ATP ⇌ H(+) + ADP + phosphoenolpyruvate in the intracellular. ATP:pyruvate 2-O-phosphotransferase (EC 2.7.1.40), encoded by SAOV_1685 or SAOV_1475.
- H2O + phosphoenolpyruvate ⇌ 2-phospho-D-glycerate in the intracellular. 2-phospho-D-glycerate hydro-lyase (phosphoenolpyruvate-forming) (EC 4.2.1.11), encoded by SAOV_0818.
- 3-phospho-D-glycerate ⇌ 2-phospho-D-glycerate in the intracellular. 2-Phospho-D-glycerate 2,3-phosphomutase (EC 5.4.2.1, 5.4.2.4), encoded by SAOV_0399 or SAOV_0817 or SAOV_0841 or SAOV_2463c.
- H(+) + CO(2) + phosphoenolpyruvate + IDP ⇌ ITP(3-) + oxaloacetate in the intracellular. ITP:oxaloacetate carboxy-lyase (adding ITP; phosphoenolpyruvate-forming) (EC 4.1.1.32, 4.1.1.49), encoded by SAOV_1772.
- H(+) + D-fructofuranose 1,6-bisphosphate(4-) + ADP ⇌ ATP + beta-D-fructofuranose 6-phosphate(2-) in the intracellular. ATP:D-fructose-6-phosphate 1-phosphotransferase (EC 2.7.1.11), encoded by SAOV_1686 or SAOV_2560.
- H2O + D-fructofuranose 1,6-bisphosphate(4-) ⇌ beta-D-fructofuranose 6-phosphate(2-) + phosphate in the intracellular. D-Fructose-1,6-bisphosphate 1-phosphohydrolase (EC 3.1.3.11), encoded by SAOV_2560 or SAOV_1686.
- beta-D-fructofuranose 6-phosphate(2-) ⇌ alpha-D-glucose 6-phosphate(2-) in the intracellular. alpha-D-Glucose 6-phosphate ketol-isomerase (EC 5.3.1.9), encoded by SAOV_0908.
- 2 H(+) + alpha-D-glucose 6-phosphate(2-) + Protein histidine ⇌ D-glucopyranose + Protein N(pi)-phospho-L-histidine in the intracellular. Protein-N(pai)-phosphohistidine:sugar N(pai)-phosphotransferase (EC 2.7.1.69), encoded by SAOV_0180 or SAOV_1431c.
- 2 H(+) + arbutin 6-phosphate + Protein histidine ⇌ hydroquinone O-beta-D-glucopyranoside + Protein N(pi)-phospho-L-histidine in the intracellular. Protein-N(pai)-phosphohistidine:sugar N(pai)-phosphotransferase (EC 2.7.1.69), encoded by SAOV_1431c.
- 2 H(+) + salicin-6-phosphate + Protein histidine ⇌ salicin + Protein N(pi)-phospho-L-histidine in the intracellular. Protein-N(pai)-phosphohistidine:sugar N(pai)-phosphotransferase (EC 2.7.1.69), encoded by SAOV_1431c.
- alpha-D-glucose 6-phosphate(2-) ⇌ alpha-D-glucose 1-phosphate(2-) in the intracellular. alpha-D-Glucose 1-phosphate 1,6-phosphomutase (EC 5.4.2.10, 5.4.2.2, 5.4.2.5, 5.4.2.6, 5.4.2.8), encoded by SAOV_2537.
- alpha-D-glucose 6-phosphate(2-) ⇌ beta-D-glucose 6-phosphate(2-) in the intracellular. alpha-D-Glucose 6-phosphate ketol-isomerase (EC 5.1.3.15, 5.3.1.9), encoded by SAOV_0908.
- beta-D-fructofuranose 6-phosphate(2-) ⇌ beta-D-glucose 6-phosphate(2-) in the intracellular. D-glucose-6-phosphate aldose-ketose-isomerase (EC 5.3.1.9), encoded by SAOV_0908.
- H(+) + beta-D-glucose 6-phosphate(2-) + ADP ⇌ beta-D-glucose + ATP in the intracellular. ATP:beta-D-glucose 6-phosphotransferase (EC 2.7.1.1, 2.7.1.2), encoded by SAOV_1547.
- beta-D-glucose ⇌ alpha-D-glucose in the intracellular. D-glucose 1-epimerase (EC 5.1.3.3), encoded by SAOV_2379c.
- H(+) + alpha-D-glucose 6-phosphate(2-) + ADP ⇌ ATP + alpha-D-glucose in the intracellular. ATP:alpha-D-glucose 6-phosphotransferase (EC 2.7.1.1, 2.7.1.2), encoded by SAOV_1547.
- H2O + alpha-D-glucose 6-phosphate(2-) ⇌ phosphate + alpha-D-glucose in the intracellular. alpha-D-Glucose 6-phosphate phosphohydrolase (EC 3.1.3.9), encoded by SAOV_1547.
- an oligophosphate + alpha-D-glucose ⇌ an oligophosphate + alpha-D-glucose 6-phosphate(2-) in the intracellular. Polyphosphate:D-glucose 6-phosphotransferase (EC 2.7.1.63), encoded by SAOV_1547.
- beta-D-glucose + an oligophosphate ⇌ an oligophosphate + beta-D-glucose 6-phosphate(2-) in the intracellular. Polyphosphate:D-glucose 6-phosphotransferase (EC 2.7.1.63), encoded by SAOV_1547.
- H2O + arbutin 6-phosphate ⇌ hydroquinone + beta-D-glucose 6-phosphate(2-) in the intracellular. Arbutin 6-phosphate glucohydrolase (EC 3.2.1.86), encoded by SAOV_0207.
- H2O + salicin-6-phosphate ⇌ salicyl alcohol + beta-D-glucose 6-phosphate(2-) in the intracellular. Salicin 6-phosphate glucohydrolase (EC 3.2.1.86), encoded by SAOV_0207.
- H(+) + AMP + beta-D-glucose 6-phosphate(2-) ⇌ beta-D-glucose + ADP in the intracellular. ADP:D-glucose 6-phosphotransferase (EC 2.7.1.147), encoded by SAOV_1547.
- H(+) + AMP + alpha-D-glucose 6-phosphate(2-) ⇌ ADP + alpha-D-glucose in the intracellular. ADP:D-glucose 6-phosphotransferase (EC 2.7.1.147), encoded by SAOV_1547.
- H(+) + AMP + D-fructofuranose 1,6-bisphosphate(4-) ⇌ ADP + beta-D-fructofuranose 6-phosphate(2-) in the intracellular. ADP:D-fructose-6-phosphate 1-phosphotransferase (EC 2.7.1.146), encoded by SAOV_1686 or SAOV_2560.
- 3-phosphonato-D-glyceroyl phosphate(4-) + ADP ⇌ 3-phospho-D-glycerate + ATP in the intracellular. ATP:3-phospho-D-glycerate 1-phosphotransferase (EC 2.7.2.3), encoded by SAOV_0815.
- diphosphate(3-) + AMP + acetyl-CoA(4-) ⇌ CoA + acetate + ATP in the intracellular. Acetate:CoA ligase (AMP-forming) (EC 6.2.1.1), encoded by SAOV_1719 or SAOV_2653c.
- CoA + acetate + ATP ⇌ acetyl-CoA(4-) + ADP + phosphate in the intracellular. Acetate:CoA ligase (ADP-forming) (EC 6.2.1.13), encoded by SAOV_1719 or SAOV_2653c.

Genes: SAOV_2166c, SAOV_2650, SAOV_0095, SAOV_0640, SAOV_1037, SAOV_1038, SAOV_2091, SAOV_2092, SAOV_2252c, SAOV_1039, SAOV_1040, SAOV_1519, SAOV_0178, SAOV_2646c, SAOV_1685, SAOV_1475, SAOV_0818, SAOV_0399, SAOV_0817, SAOV_0841, SAOV_2463c, SAOV_0814, SAOV_1675, SAOV_0816, SAOV_1686, SAOV_2560, SAOV_0180, SAOV_1431c, SAOV_0908, SAOV_2537, SAOV_1547, SAOV_2379c, SAOV_1291, SAOV_1292, SAOV_1422c, SAOV_1423c, SAOV_1516, SAOV_1517, SAOV_1518, SAOV_0815, SAOV_0207, SAOV_1772, SAOV_1719, SAOV_2653c, SAOV_0163

Subsystem: Glycolysis / Gluconeogenesis